One subsystem of 322095.118 (emmamglass/ProbioticsAndWomensHealth), a genome-scale metabolic model of Porphyromonas somerae: 4 reactions and 6 genes.
The model file names no subsystems; reactions are grouped by the subsystem or pathway that their identifiers have in BiGG, VMH, KEGG or MetaCyc, so a group may be only a fragment of its pathway.
Identifiers like dys:G7050_16085 are KEGG genes, often of other species, which seem to stand in for this genome's matching genes.

1. beta-D-Glucose 1-phosphate 1,6-phosphomutase, EC 5.4.2.6
   beta-D-Glucose 1-phosphate <-> beta-D-Glucose 6-phosphate  (cytosol)
   Genes: dys:G7050_16085

2. 1,4-alpha-D-Glucan:orthophosphate alpha-D-glucosyltransferase, EC 2.4.1.1
   Amylose + Glucose-1-phosphate <-> Starch + Phosphate  (cytosol)
   Genes: ada:A5CPEGH6_13300 or pcag:NCTC12856_00945 or pcag:NCTC12856_00285

3. UDP glucuronic epimerase, EC 5.1.3.6
   UDPglucuronate <-> UDPgalacturonate  (cytosol)
   Genes: bhl:Bache_0967

4. Alpha,Alpha-Trehalase (Vacuolar), EC 3.2.1.28
   TRHL + H2O <-> 2 D-Glucose  (cytosol)
   Genes: msv:Mesil_0668

Genes: dys:G7050_16085, ada:A5CPEGH6_13300, pcag:NCTC12856_00945, pcag:NCTC12856_00285, bhl:Bache_0967, msv:Mesil_0668

Subsystem: Starch and sucrose metabolism